Cardiolipin Biosynthesis CL(i-15:0/i-16:0/18:2(9Z,11Z)/19:0) (PW604185)

Organism: Bos taurus
Category: Metabolic
Propagated by homology from PW465347

Description
Cardiolipin (CL) is an important component of the inner mitochondrial membrane where it constitutes about 20% of the total lipid composition. It is essential for the optimal function of numerous enzymes that are involved in mitochondrial energy metabolism (Wikipedia). Cardiolipin biosynthesis occurs mainly in the mitochondria, but there also exists an alternative synthesis route for CDP-diacylglycerol that takes place in the endoplasmic reticulum. This second route may supplement this pathway. All membrane-localized enzymes are coloured dark green in the image. First, dihydroxyacetone phosphate (or glycerone phosphate) from glycolysis is used by the cytosolic enzyme glycerol-3-phosphate dehydrogenase [NAD(+)] to synthesize sn-glycerol 3-phosphate. Second, the mitochondrial outer membrane enzyme glycerol-3-phosphate acyltransferase esterifies an acyl-group to the sn-1 position of sn-glycerol 3-phosphate to form 1-acyl-sn-glycerol 3-phosphate (lysophosphatidic acid or LPA). Third, the enzyme 1-acyl-sn-glycerol-3-phosphate acyltransferase converts LPA into phosphatidic acid (PA or 1,2-diacyl-sn-glycerol 3-phosphate) by esterifying an acyl-group to the sn-2 position of the glycerol backbone. PA is then transferred to the inner mitochondrial membrane to continue cardiolipin synthesis. Fourth, magnesium-dependent phosphatidate cytidylyltransferase catalyzes the conversion of PA into CDP-diacylglycerol. Fifth, CDP-diacylglycerol--glycerol-3-phosphate 3-phosphatidyltransferase synthesizes phosphatidylglycerophosphate (PGP). Sixth, phosphatidylglycerophosphatase and protein-tyrosine phosphatase dephosphorylates PGP to form phosphatidylglycerol (PG). Last, cardiolipin synthase catalyzes the synthesis of cardiolipin by transferring a phosphatidyl group from a second CDP-diacylglycerol to PG. It requires a divalent metal cation cofactor.

Proteins
Glycerol-3-phosphate dehydrogenase [NAD(+)], cytoplasmic (GPD1, Q5EA88); Glycerol-3-phosphate dehydrogenase [NAD(+)], cytoplasmic (GPD1, Q2HJE6); Phosphatidate cytidylyltransferase 2 (CDS2, A0JNC1); CDP-diacylglycerol--glycerol-3-phosphate 3-phosphatidyltransferase, mitochondrial (PGS1, Q2KJ28); Glycerol-3-phosphate acyltransferase; 1-Acyl-sn-glycerol-3-phosphate acyltransferase epsilon; Phosphatidylglycerophosphatase and protein-tyrosine phosphatase 1; Cardiolipin synthase

Genes in the diagram
GPAM, AGPAT4, PTPMT1, CRLS1

Metabolites
CDP-DG(i-15:0/i-16:0); Coenzyme A; Cytidine monophosphate; Cytidine triphosphate; Dihydroxyacetone phosphate; Glycerol 3-phosphate; Hydrogen Ion; Isohexadecanoyl-CoA; Isopentadecanoyl-CoA; LysoPA(i-15:0/0:0); NAD; NADH; PG(16:0/16:0); Phosphate; Pyrophosphate; Water

Reactions among these elements
1. Dihydroxyacetone phosphate + NADH => Glycerol 3-phosphate + NAD; catalyst: Glycerol-3-phosphate dehydrogenase [NAD(+)], cytoplasmic (GPD1)
2. Isopentadecanoyl-CoA + Glycerol 3-phosphate => Coenzyme A + LysoPA(i-15:0/0:0); catalyst: Glycerol-3-phosphate acyltransferase